pyrimidine deoxyribonucleotides biosynthesis from CTP in an organism or community that the file does not name
Subsystem of Cecum.out.p_ctg.gfa.seq.fa.len.linear.fa.bin.684 (ParkinsonLab/ChickenGIT_modeling), a genome-scale metabolic model of an organism or community that the file does not name. It holds 17 reactions and 10 genes.

- H2O + ATP → Phosphate + H+ + ADP in the cytosol. ATP phosphohydrolase (protein-secreting) (EC 7.1.2.2, 3.6.3.14), encoded by (sequence_9_94061_95551 and sequence_9_96500_97888) or sequence_4_1_1344 or sequence_7_60015_61481 or sequence_7_87649_88644 or sequence_9_14681_13632.
- ATP + 2'-Deoxy-5-hydroxymethylcytidine-5'-diphosphate ⇌ ADP + 2'-Deoxy-5-hydroxymethylcytidine-5'-triphosphate in the cytosol. ATP:2'-deoxy-5-hydroxymethylcytidine-5'-diphosphate phosphotransferase (EC 2.7.4.6), encoded by sequence_11_14347_13709 or sequence_5_97095_97733.
- ATP + UDP ⇌ ADP + UTP in the cytosol. ATP:UDP phosphotransferase (EC 2.7.4.6), encoded by sequence_11_14347_13709 or sequence_5_97095_97733.
- ATP + GDP ⇌ ADP + GTP in the cytosol. ATP:GDP phosphotransferase (EC 2.7.4.6), encoded by sequence_11_14347_13709 or sequence_5_97095_97733.
- ATP + NDP ⇌ ADP + NTP in the cytosol. ATP:nucleoside-diphosphate phosphotransferase (EC 2.7.4.6), encoded by sequence_11_14347_13709 or sequence_5_97095_97733.
- ATP + CDP ⇌ ADP + CTP in the cytosol. ATP:CDP phosphotransferase (EC 2.7.4.6), encoded by sequence_11_14347_13709 or sequence_5_97095_97733.
- ATP + IDP ⇌ ADP + ITP in the cytosol. ATP:IDP phosphotransferase (EC 2.7.4.6), encoded by sequence_11_14347_13709 or sequence_5_97095_97733.
- ATP + dADP ⇌ ADP + dATP in the cytosol. ATP:dADP phosphotransferase (EC 2.7.4.6), encoded by sequence_11_14347_13709 or sequence_5_97095_97733.
- H2O + H+ + dCMP → NH3 + dUMP in the cytosol. dCMP aminohydrolase (EC 3.5.4.12), encoded by sequence_9_44208_43729.
- 5-10-Methylenetetrahydrofolate + dUMP → Dihydrofolate + dTMP in the cytosol. 5,10-Methylenetetrahydrofolate:dUMP C-methyltransferase (EC 2.1.1.45), encoded by sequence_4_21057_21881.
- 5-10-Methylenetetrahydrofolate + dUMP + FMNH2 ⇌ H+ + FMN + Tetrahydrofolate + dTMP in the cytosol. TMDSf (EC 2.1.1.45), encoded by sequence_4_21057_21881.
- ATP + dGDP ⇌ ADP + dGTP in the cytosol. ATP:dGDP phosphotransferase (EC 2.7.4.6), encoded by sequence_11_14347_13709 or sequence_5_97095_97733.
- ATP + dTDP ⇌ ADP + TTP in the cytosol. ATP:dTDP phosphotransferase (EC 2.7.4.6), encoded by sequence_11_14347_13709 or sequence_5_97095_97733.
- ATP + dCDP ⇌ ADP + dCTP in the cytosol. ATP:dCDP phosphotransferase (EC 2.7.4.6), encoded by sequence_11_14347_13709 or sequence_5_97095_97733.
- ATP + dUDP ⇌ ADP + dUTP in the cytosol. ATP:dUDP phosphotransferase (EC 2.7.4.6), encoded by sequence_11_14347_13709 or sequence_5_97095_97733.
- ATP + dIDP ⇌ ADP + dITP in the cytosol. ATP:dIDP phosphotransferase (EC 2.7.4.6), encoded by sequence_11_14347_13709 or sequence_5_97095_97733.
- H2O + H+ + CMP → NH3 + UMP in the cytosol. dCMP deaminase (CMP) (EC 3.5.4.12), encoded by sequence_9_44208_43729.